Fatty acid synthesis in Acinetobacter baumannii ABNIH14
Subsystem of AGORA2 Acinetobacter baumannii ABNIH14, a genome-scale metabolic model of Acinetobacter baumannii ABNIH14, version 2.01. It holds 131 reactions and 28 genes.

reaction | equation | compartment | EC | gene rule | PMID
EAR10M11x: 10-methyl-trans-undec-2-enoyl-ACPNAD+ oxidoreductase (A-specific) | 10-methyl-trans-undec-2-enoyl-ACP + H+ + NADH → 10-methyl-undecanoyl-ACP + NAD+ | cytosol | 1.3.1.9 | ABNIH14_RS30340 | -
3OAS10M11: 10-methyl-undecanoyl-ACPmalonyl-[acyl-carrier-protein] C-acyltransferase (decarboxylating) | 10-methyl-undecanoyl-ACP + H+ + Malonyl-[acyl-carrier protein] → 12-methyl-3-oxo-tridecanoyl-ACP + acyl carrier protein + CO2 | cytosol | 2.3.1.41 | ABNIH14_RS31085 and unknown gene | -
3OAR12M13: 12-methyl-3-oxo-tridecanoyl-ACPNADP+ oxidoreductase | 12-methyl-3-oxo-tridecanoyl-ACP + H+ + NADPH ⇌ 12-methyl-3-hydroxy-tridecanoyl-ACP + NADP+ | cytosol | 1.1.1.100 | ABNIH14_RS31190 or ABNIH14_RS35310 or ABNIH14_RS21535 or ABNIH14_RS21470 or ABNIH14_RS25360 | -
FAS140ACPrev: Fatty-acyl-ACP synthase (n-C14:0ACP), reversed | acyl carrier protein + CO2 + H2O + Myristoyl-ACP (n-C14:0ACP) + 2 NADP+ → Dodecanoyl-ACP (n-C12:0ACP) + 3 H+ + Malonyl-[acyl-carrier protein] + 2 NADPH | cytosol | - | - | -
3OAS140: 3-oxoacyl-[acyl-carrier-protein] synthase (n-C14:0) | Dodecanoyl-ACP (n-C12:0ACP) + H+ + Malonyl-[acyl-carrier protein] → 3-Oxotetradecanoyl-[acyl-carrier protein] + acyl carrier protein + CO2 | cytosol | 2.3.1.41 | (ABNIH14_RS31085 and unknown gene) or (ABNIH14_RS33180 or ABNIH14_RS32945) | -
3OAR140: 3-oxoacyl-[acyl-carrier-protein] reductase (n-C14:0) | 3-Oxotetradecanoyl-[acyl-carrier protein] + H+ + NADPH ⇌ (R)-3-Hydroxytetradecanoyl-[acyl-carrier protein] + NADP+ | cytosol | 1.1.1.100 | ABNIH14_RS35310 or ABNIH14_RS21535 or ABNIH14_RS31190 or ABNIH14_RS25360 or ABNIH14_RS21470 | -
3HAD140: 3-hydroxyacyl-[acyl-carrier-protein] dehydratase (n-C14:0) | (R)-3-Hydroxytetradecanoyl-[acyl-carrier protein] → H2O + trans-Tetradec-2-enoyl-[acyl-carrier protein] | cytosol | 4.2.1.59 | - | -
EAR140x: enoyl-[acyl-carrier-protein] reductase (NADH) (n-C14:0) | H+ + NADH + trans-Tetradec-2-enoyl-[acyl-carrier protein] → Myristoyl-ACP (n-C14:0ACP) + NAD+ | cytosol | 1.3.1.9 | ABNIH14_RS30340 | -
3OAS160: 3-oxoacyl-[acyl-carrier-protein] synthase (n-C16:0) | H+ + Malonyl-[acyl-carrier protein] + Myristoyl-ACP (n-C14:0ACP) → 3-Oxohexadecanoyl-[acyl-carrier protein] + acyl carrier protein + CO2 | cytosol | 2.3.1.41 | (ABNIH14_RS31085 and unknown gene) or (ABNIH14_RS33180 or ABNIH14_RS32945) | -
3OAR160: 3-oxoacyl-[acyl-carrier-protein] reductase (n-C16:0) | 3-Oxohexadecanoyl-[acyl-carrier protein] + H+ + NADPH ⇌ R-3-hydroxypalmitoyl-[acyl-carrier protein] + NADP+ | cytosol | 1.1.1.100 | ABNIH14_RS31190 or ABNIH14_RS35310 or ABNIH14_RS21535 or ABNIH14_RS21470 or ABNIH14_RS25360 | -
3OAS100: 3-oxoacyl-[acyl-carrier-protein] synthase (n-C10:0) | H+ + Malonyl-[acyl-carrier protein] + Octanoyl-ACP (n-C8:0ACP) → 3-Oxodecanoyl-[acyl-carrier protein] + acyl carrier protein + CO2 | cytosol | 2.3.1.41 | (unknown gene and ABNIH14_RS31085) or (ABNIH14_RS33180 or ABNIH14_RS32945) | -
3OAR100: 3-oxoacyl-[acyl-carrier-protein] reductase (n-C10:0) | 3-Oxodecanoyl-[acyl-carrier protein] + H+ + NADPH ⇌ (R)-3-Hydroxydecanoyl-[acyl-carrier protein] + NADP+ | cytosol | 1.1.1.100 | ABNIH14_RS31190 or ABNIH14_RS35310 or ABNIH14_RS21535 or ABNIH14_RS21470 or ABNIH14_RS25360 | -
3HAD100: 3-hydroxyacyl-[acyl-carrier-protein] dehydratase (n-C10:0) | (R)-3-Hydroxydecanoyl-[acyl-carrier protein] → H2O + trans-Dec-2-enoyl-[acyl-carrier protein] | cytosol | 4.2.1.59 | - | -
EAR100x: enoyl-[acyl-carrier-protein] reductase (NADH) (n-C10:0) | H+ + NADH + trans-Dec-2-enoyl-[acyl-carrier protein] → Decanoyl-ACP (n-C10:0ACP) + NAD+ | cytosol | 1.3.1.9 | ABNIH14_RS30340 | -
3OAS120: 3-oxoacyl-[acyl-carrier-protein] synthase (n-C12:0) | Decanoyl-ACP (n-C10:0ACP) + H+ + Malonyl-[acyl-carrier protein] → 3-Oxododecanoyl-[acyl-carrier protein] + acyl carrier protein + CO2 | cytosol | 2.3.1.41 | (ABNIH14_RS31085 and unknown gene) or (ABNIH14_RS33180 or ABNIH14_RS32945) | -
3OAR120: 3-oxoacyl-[acyl-carrier-protein] reductase (n-C12:0) | 3-Oxododecanoyl-[acyl-carrier protein] + H+ + NADPH ⇌ (R)-3-Hydroxydodecanoyl-[acyl-carrier protein] + NADP+ | cytosol | 1.1.1.100 | ABNIH14_RS21470 or ABNIH14_RS25360 or ABNIH14_RS31190 or ABNIH14_RS21535 or ABNIH14_RS35310 | -
3HAD120: 3-hydroxyacyl-[acyl-carrier-protein] dehydratase (n-C12:0) | (R)-3-Hydroxydodecanoyl-[acyl-carrier protein] → H2O + trans-Dodec-2-enoyl-[acyl-carrier protein] | cytosol | 4.2.1.59 | - | -
EAR120x: enoyl-[acyl-carrier-protein] reductase (NADH) (n-C12:0) | H+ + NADH + trans-Dodec-2-enoyl-[acyl-carrier protein] → Dodecanoyl-ACP (n-C12:0ACP) + NAD+ | cytosol | 1.3.1.9 | ABNIH14_RS30340 | -
3OAS10M12: 10-methyl-dodecanoyl-ACPmalonyl-[acyl-carrier-protein] C-acyltransferase (decarboxylating) | 10-methyl-dodecanoyl-ACP + H+ + Malonyl-[acyl-carrier protein] → 12-methyl-3-oxo-tetra-decanoyl-ACP + acyl carrier protein + CO2 | cytosol | 2.3.1.41 | ABNIH14_RS31085 and unknown gene | -
3OAR12M14: 12-methyl-3-oxo-tetra-decanoyl-ACPNADP+ oxidoreductase | 12-methyl-3-oxo-tetra-decanoyl-ACP + H+ + NADPH ⇌ 12-methyl-3-hydroxy-tetra-decanoyl-ACP + NADP+ | cytosol | 1.1.1.100 | ABNIH14_RS21470 or ABNIH14_RS25360 or ABNIH14_RS31190 or ABNIH14_RS35310 or ABNIH14_RS21535 | -
3HAD12M14: 12-methyl-3-hydroxy-tetra-decanoyl-ACP hydro-lyase | 12-methyl-3-hydroxy-tetra-decanoyl-ACP → 12-methyl-trans-tetra-dec-2-enoyl-ACP + H2O | cytosol | 4.2.1.59 | - | -
EAR12M14x: 12-methyl-trans-tetra-dec-2-enoyl-ACPNAD+ oxidoreductase (A-specific) | 12-methyl-trans-tetra-dec-2-enoyl-ACP + H+ + NADH → 12-methyl-tetra-decanoyl-ACP + NAD+ | cytosol | 1.3.1.9 | ABNIH14_RS30340 | -
3OAS12M14: 12-methyl-tetra-decanoyl-ACPmalonyl-[acyl-carrier-protein] C-acyltransferase (decarboxylating) | 12-methyl-tetra-decanoyl-ACP + H+ + Malonyl-[acyl-carrier protein] → 14-methyl-3-oxo-hexa-decanoyl-ACP + acyl carrier protein + CO2 | cytosol | 2.3.1.41 | ABNIH14_RS31085 and unknown gene | -
3OAR14M16: 14-methyl-3-oxo-hexa-decanoyl-ACPNADP+ oxidoreductase | 14-methyl-3-oxo-hexa-decanoyl-ACP + H+ + NADPH ⇌ 14-methyl-3-hydroxy-hexa-decanoyl-ACP + NADP+ | cytosol | 1.1.1.100 | ABNIH14_RS25360 or ABNIH14_RS21470 or ABNIH14_RS21535 or ABNIH14_RS35310 or ABNIH14_RS31190 | -
3HAD14M16: 14-methyl-3-hydroxy-hexa-decanoyl-ACP hydro-lyase | 14-methyl-3-hydroxy-hexa-decanoyl-ACP → 14-methyl-trans-hexa-dec-2-enoyl-ACP + H2O | cytosol | 4.2.1.59 | - | -
EAR14M16x: 14-methyl-trans-hexa-dec-2-enoyl-ACPNAD+ oxidoreductase (A-specific) | 14-methyl-trans-hexa-dec-2-enoyl-ACP + H+ + NADH → 14-methyl-hexa-decanoyl-ACP + NAD+ | cytosol | 1.3.1.9 | ABNIH14_RS30340 | -
3OAS11M12: 11-methyl-dodecanoyl-ACPmalonyl-[acyl-carrier-protein] C-acyltransferase (decarboxylating) | 11-methyl-dodecanoyl-ACP + H+ + Malonyl-[acyl-carrier protein] → 13-methyl-3-oxo-tetra-decanoyl-ACP + acyl carrier protein + CO2 | cytosol | 2.3.1.41 | ABNIH14_RS31085 and unknown gene | -
3OAR13M14: 13-methyl-3-oxo-tetra-decanoyl-ACPNADP+ oxidoreductase | 13-methyl-3-oxo-tetra-decanoyl-ACP + H+ + NADPH ⇌ 13-methyl-3-hydroxy-tetra-decanoyl-ACP + NADP+ | cytosol | 1.1.1.100 | ABNIH14_RS25360 or ABNIH14_RS21470 or ABNIH14_RS35310 or ABNIH14_RS21535 or ABNIH14_RS31190 | -
3HAD13M14: 13-methyl-3-hydroxy-tetra-decanoyl-ACP hydro-lyase | 13-methyl-3-hydroxy-tetra-decanoyl-ACP → 13-methyl-trans-tetra-dec-2-enoyl-ACP + H2O | cytosol | 4.2.1.59 | - | -
EAR13M14x: 13-methyl-trans-tetra-dec-2-enoyl-ACPNAD+ oxidoreductase (A-specific) | 13-methyl-trans-tetra-dec-2-enoyl-ACP + H+ + NADH → 13-methyl-tetra-decanoyl-ACP + NAD+ | cytosol | 1.3.1.9 | ABNIH14_RS30340 | -
3OAS13M14: 13-methyl-tetra-decanoyl-ACPmalonyl-[acyl-carrier-protein] C-acyltransferase (decarboxylating) | 13-methyl-tetra-decanoyl-ACP + H+ + Malonyl-[acyl-carrier protein] → 15-methyl-3-oxo-hexa-decanoyl-ACP + acyl carrier protein + CO2 | cytosol | 2.3.1.41 | ABNIH14_RS31085 and unknown gene | -
3OAR15M16: 15-methyl-3-oxo-hexa-decanoyl-ACPNADP+ oxidoreductase | 15-methyl-3-oxo-hexa-decanoyl-ACP + H+ + NADPH ⇌ 15-methyl-3-hydroxy-hexa-decanoyl-ACP + NADP+ | cytosol | 1.1.1.100 | ABNIH14_RS21470 or ABNIH14_RS25360 or ABNIH14_RS31190 or ABNIH14_RS21535 or ABNIH14_RS35310 | -
3HAD15M16: 15-methyl-3-hydroxy-hexa-decanoyl-ACP hydro-lyase | 15-methyl-3-hydroxy-hexa-decanoyl-ACP → 15-methyl-trans-hexa-dec-2-enoyl-ACP + H2O | cytosol | 4.2.1.59 | - | -
EAR15M16x: 15-methyl-trans-hexa-dec-2-enoyl-ACPNAD+ oxidoreductase (A-specific) | 15-methyl-trans-hexa-dec-2-enoyl-ACP + H+ + NADH → 15-methyl-hexa-decanoyl-ACP + NAD+ | cytosol | 1.3.1.9 | ABNIH14_RS30340 | -
3OAS12M13: 12-methyl-tridecanoyl-ACPmalonyl-[acyl-carrier-protein] C-acyltransferase (decarboxylating) | 12-methyl-tridecanoyl-ACP + H+ + Malonyl-[acyl-carrier protein] → 14-methyl-3-oxo-pentadecanoyl-ACP + acyl carrier protein + CO2 | cytosol | 2.3.1.41 | unknown gene and ABNIH14_RS31085 | -
3OAR14M15: 14-methyl-3-oxo-pentadecanoyl-ACPNADP+ oxidoreductase | 14-methyl-3-oxo-pentadecanoyl-ACP + H+ + NADPH ⇌ 14-methyl-3-hydroxy-pentadecanoyl-ACP + NADP+ | cytosol | 1.1.1.100 | ABNIH14_RS35310 or ABNIH14_RS21535 or ABNIH14_RS31190 or ABNIH14_RS25360 or ABNIH14_RS21470 | -
3OAS180: 3-oxoacyl-[acyl-carrier-protein] synthase (n-C18:0) | H+ + Malonyl-[acyl-carrier protein] + Palmitoyl-ACP (n-C16:0ACP) → 3-Oxooctadecanoyl-[acyl-carrier protein] + acyl carrier protein + CO2 | cytosol | 2.3.1.41 | ABNIH14_RS31085 and unknown gene | -
3OAR180: 3-oxoacyl-[acyl-carrier-protein] reductase (n-C18:0) | 3-Oxooctadecanoyl-[acyl-carrier protein] + H+ + NADPH ⇌ (R)-3-Hydroxyoctadecanoyl-[acyl-carrier protein] + NADP+ | cytosol | 1.1.1.100 | ABNIH14_RS21470 or ABNIH14_RS25360 or ABNIH14_RS31190 or ABNIH14_RS35310 or ABNIH14_RS21535 | -
3HAD180: 3-hydroxyacyl-[acyl-carrier-protein] dehydratase (n-C18:0) | (R)-3-Hydroxyoctadecanoyl-[acyl-carrier protein] → H2O + trans-octadec-2-enoyl-[acyl-carrier protein] | cytosol | 4.2.1.59 | - | -
EAR180x: enoyl-[acyl-carrier-protein] reductase (NADH) (n-C18:0) | H+ + NADH + trans-octadec-2-enoyl-[acyl-carrier protein] → NAD+ + Octadecanoyl-ACP (n-C18:0ACP) | cytosol | 1.3.1.9 | ABNIH14_RS30340 | -
3OAS2M3: 2-methylpropionyl-ACPmalonyl-[acyl-carrier-protein] C-acyltransferase (decarboxylating) | 2-methylpropionyl-ACP,isobutyryl-ACP + H+ + Malonyl-[acyl-carrier protein] → 4-methyl-3-oxo-pentanoyl-ACP + acyl carrier protein + CO2 | cytosol | 2.3.1.41 | unknown gene and ABNIH14_RS31085 | -
3OAR4M5: 4-methyl-3-oxo-pentanoyl-ACPNADP+ oxidoreductase | 4-methyl-3-oxo-pentanoyl-ACP + H+ + NADPH ⇌ 4-methyl-3-hydroxy-pentanoyl-ACP + NADP+ | cytosol | 1.1.1.100 | ABNIH14_RS25360 or ABNIH14_RS21470 or ABNIH14_RS21535 or ABNIH14_RS35310 or ABNIH14_RS31190 | -
3OAS3M4: 3-methylbutanoyl-ACPmalonyl-[acyl-carrier-protein] C-acyltransferase (decarboxylating) | 3-methylbutanoyl-ACP,isovaleryl-ACP + H+ + Malonyl-[acyl-carrier protein] → 5-methyl-3-oxo-hexanoyl-ACP + acyl carrier protein + CO2 | cytosol | 2.3.1.41 | unknown gene and ABNIH14_RS31085 | -
3OAR5M6: 5-methyl-3-oxo-hexanoyl-ACPNADP+ oxidoreductase | 5-methyl-3-oxo-hexanoyl-ACP + H+ + NADPH ⇌ 5-methyl-3-hydroxy-hexanoyl-ACP + NADP+ | cytosol | 1.1.1.100 | ABNIH14_RS21470 or ABNIH14_RS25360 or ABNIH14_RS31190 or ABNIH14_RS21535 or ABNIH14_RS35310 | -
3HAD5M6: 5-methyl-3-hydroxy-hexanoyl-ACP hydro-lyase | 5-methyl-3-hydroxy-hexanoyl-ACP → 5-methyl-trans-hex-2-enoyl-ACP + H2O | cytosol | 4.2.1.59 | - | -
EAR5M6x: 5-methyl-trans-hex-2-enoyl-ACPNAD+ oxidoreductase (A-specific) | 5-methyl-trans-hex-2-enoyl-ACP + H+ + NADH → 5-methyl-hexanoyl-ACP + NAD+ | cytosol | 1.3.1.9 | ABNIH14_RS30340 | -
3OAS5M6: 5-methyl-hexanoyl-ACPmalonyl-[acyl-carrier-protein] C-acyltransferase (decarboxylating) | 5-methyl-hexanoyl-ACP + H+ + Malonyl-[acyl-carrier protein] → 7-methyl-3-oxo-octanoyl-ACP + acyl carrier protein + CO2 | cytosol | 2.3.1.41 | unknown gene and ABNIH14_RS31085 | -
3OAR7M8: 7-methyl-3-oxo-octanoyl-ACPNADP+ oxidoreductase | 7-methyl-3-oxo-octanoyl-ACP + H+ + NADPH ⇌ 7-methyl-3-hydroxy-octanoyl-ACP + NADP+ | cytosol | 1.1.1.100 | ABNIH14_RS21470 or ABNIH14_RS25360 or ABNIH14_RS31190 or ABNIH14_RS35310 or ABNIH14_RS21535 | -
3HAD7M8: 7-methyl-3-hydroxy-octanoyl-ACP hydro-lyase | 7-methyl-3-hydroxy-octanoyl-ACP → 7-methyl-trans-oct-2-enoyl-ACP + H2O | cytosol | 4.2.1.59 | - | -
EAR7M8x: 7-methyl-trans-oct-2-enoyl-ACPNAD+ oxidoreductase (A-specific) | 7-methyl-trans-oct-2-enoyl-ACP + H+ + NADH → 7-methyl-octanoyl-ACP + NAD+ | cytosol | 1.3.1.9 | ABNIH14_RS30340 | -
3OAS7M8: 7-methyl-octanoyl-ACPmalonyl-[acyl-carrier-protein] C-acyltransferase (decarboxylating) | 7-methyl-octanoyl-ACP + H+ + Malonyl-[acyl-carrier protein] → 9-methyl-3-oxo-decanoyl-ACP + acyl carrier protein + CO2 | cytosol | 2.3.1.41 | unknown gene and ABNIH14_RS31085 | -
3OAR9M10: 9-methyl-3-oxo-decanoyl-ACPNADP+ oxidoreductase | 9-methyl-3-oxo-decanoyl-ACP + H+ + NADPH ⇌ 9-methyl-3-hydroxy-decanoyl-ACP + NADP+ | cytosol | 1.1.1.100 | ABNIH14_RS21470 or ABNIH14_RS25360 or ABNIH14_RS31190 or ABNIH14_RS21535 or ABNIH14_RS35310 | -
3HAD9M10: 9-methyl-3-hydroxy-decanoyl-ACP hydro-lyase | 9-methyl-3-hydroxy-decanoyl-ACP → 9-methyl-trans-dec-2-enoyl-ACP + H2O | cytosol | 4.2.1.59 | - | -
EAR9M10x: 9-methyl-trans-dec-2-enoyl-ACPNAD+ oxidoreductase (A-specific) | 9-methyl-trans-dec-2-enoyl-ACP + H+ + NADH → 9-methyl-decanoyl-ACP + NAD+ | cytosol | 1.3.1.9 | ABNIH14_RS30340 | -
3OAS9M10: 9-methyl-decanoyl-ACPmalonyl-[acyl-carrier-protein] C-acyltransferase (decarboxylating) | 9-methyl-decanoyl-ACP + H+ + Malonyl-[acyl-carrier protein] → 11-methyl-3-oxo-dodecanoyl-ACP + acyl carrier protein + CO2 | cytosol | 2.3.1.41 | ABNIH14_RS31085 and unknown gene | -
3OAR11M12: 11-methyl-3-oxo-dodecanoyl-ACPNADP+ oxidoreductase | 11-methyl-3-oxo-dodecanoyl-ACP + H+ + NADPH ⇌ 11-methyl-3-hydroxy-dodecanoyl-ACP + NADP+ | cytosol | 1.1.1.100 | ABNIH14_RS21470 or ABNIH14_RS25360 or ABNIH14_RS31190 or ABNIH14_RS21535 or ABNIH14_RS35310 | -
3HAD11M12: 11-methyl-3-hydroxy-dodecanoyl-ACP hydro-lyase | 11-methyl-3-hydroxy-dodecanoyl-ACP → 11-methyl-trans-dodec-2-enoyl-ACP + H2O | cytosol | 4.2.1.59 | - | -
EAR11M12x: 11-methyl-trans-dodec-2-enoyl-ACPNAD+ oxidoreductase (A-specific) | 11-methyl-trans-dodec-2-enoyl-ACP + H+ + NADH → 11-methyl-dodecanoyl-ACP + NAD+ | cytosol | 1.3.1.9 | ABNIH14_RS30340 | -
3OAS4M3O6: 4-methyl-3-oxo-hexanoyl-ACPmalonyl-[acyl-carrier-protein] C-acyltransferase (decarboxylating) | 2-methylbutanoyl-ACP,2-methylbutyryl-ACP + H+ + Malonyl-[acyl-carrier protein] → 4-methyl-3-oxo-hexanoyl-ACP + acyl carrier protein + CO2 | cytosol | 2.3.1.41 | unknown gene and ABNIH14_RS31085 | -
3OAR4M6: 4-methyl-3-oxo-hexanoyl-ACPNADP+ oxidoreductase | 4-methyl-3-oxo-hexanoyl-ACP + H+ + NADPH ⇌ 4-methyl-3-hydroxy-hexanoyl-ACP + NADP+ | cytosol | 1.1.1.100 | ABNIH14_RS21470 or ABNIH14_RS25360 or ABNIH14_RS31190 or ABNIH14_RS21535 or ABNIH14_RS35310 | -
3HAD4M6: 4-methyl-3-hydroxy-hexanoyl-ACP hydro-lyase | 4-methyl-3-hydroxy-hexanoyl-ACP → 4-methyl-trans-hex-2-enoyl-ACP + H2O | cytosol | 4.2.1.59 | - | -
EAR4M6x: 4-methyl-trans-hex-2-enoyl-ACPNAD+ oxidoreductase (A-specific) | 4-methyl-trans-hex-2-enoyl-ACP + H+ + NADH → 4-methyl-hexanoyl-ACP + NAD+ | cytosol | 1.3.1.9 | ABNIH14_RS30340 | -
3OAS4M6: 4-methyl-hexanoyl-ACPmalonyl-[acyl-carrier-protein] C-acyltransferase (decarboxylating) | 4-methyl-hexanoyl-ACP + H+ + Malonyl-[acyl-carrier protein] → 6-methyl-3-oxo-octanoyl-ACP + acyl carrier protein + CO2 | cytosol | 2.3.1.41 | ABNIH14_RS31085 and unknown gene | -
3OAR6M8: 6-methyl-3-oxo-octanoyl-ACPNADP+ oxidoreductase | 6-methyl-3-oxo-octanoyl-ACP + H+ + NADPH ⇌ 6-methyl-3-hydroxy-octanoyl-ACP + NADP+ | cytosol | 1.1.1.100 | ABNIH14_RS31190 or ABNIH14_RS35310 or ABNIH14_RS21535 or ABNIH14_RS21470 or ABNIH14_RS25360 | -
3HAD6M8: 6-methyl-3-hydroxy-octanoyl-ACP hydro-lyase | 6-methyl-3-hydroxy-octanoyl-ACP → 6-methyl-trans-oct-2-enoyl-ACP + H2O | cytosol | 4.2.1.59 | - | -
EAR6M8x: 6-methyl-trans-oct-2-enoyl-ACPNAD+ oxidoreductase (A-specific) | 6-methyl-trans-oct-2-enoyl-ACP + H+ + NADH → 6-methyl-octanoyl-ACP + NAD+ | cytosol | 1.3.1.9 | ABNIH14_RS30340 | -
3OAS6M8: 6-methyl-octanoyl-ACPmalonyl-[acyl-carrier-protein] C-acyltransferase (decarboxylating) | 6-methyl-octanoyl-ACP + H+ + Malonyl-[acyl-carrier protein] → 8-methyl-3-oxo-decanoyl-ACP + acyl carrier protein + CO2 | cytosol | 2.3.1.41 | ABNIH14_RS31085 and unknown gene | -
3OAR8M10: 8-methyl-3-oxo-decanoyl-ACPNADP+ oxidoreductase | 8-methyl-3-oxo-decanoyl-ACP + H+ + NADPH ⇌ 8-methyl-3-hydroxy-decanoyl-ACP + NADP+ | cytosol | 1.1.1.100 | ABNIH14_RS31190 or ABNIH14_RS21535 or ABNIH14_RS35310 or ABNIH14_RS21470 or ABNIH14_RS25360 | -
3HAD8M10: 8-methyl-3-hydroxy-decanoyl-ACP hydro-lyase | 8-methyl-3-hydroxy-decanoyl-ACP → 8-methyl-trans-dec-2-enoyl-ACP + H2O | cytosol | 4.2.1.59 | - | -
EAR8M10x: 8-methyl-trans-dec-2-enoyl-ACPNAD+ oxidoreductase (A-specific) | 8-methyl-trans-dec-2-enoyl-ACP + H+ + NADH → 8-methyl-decanoyl-ACP + NAD+ | cytosol | 1.3.1.9 | ABNIH14_RS30340 | -
3OAS8M10: 8-methyl-decanoyl-ACPmalonyl-[acyl-carrier-protein] C-acyltransferase (decarboxylating) | 8-methyl-decanoyl-ACP + H+ + Malonyl-[acyl-carrier protein] → 10-methyl-3-oxo-dodecanoyl-ACP + acyl carrier protein + CO2 | cytosol | 2.3.1.41 | unknown gene and ABNIH14_RS31085 | -
3OAR10M12: 10-methyl-3-oxo-dodecanoyl-ACPNADP+ oxidoreductase | 10-methyl-3-oxo-dodecanoyl-ACP + H+ + NADPH ⇌ 10-methyl-3-hydroxy-dodecanoyl-ACP + NADP+ | cytosol | 1.1.1.100 | ABNIH14_RS21470 or ABNIH14_RS25360 or ABNIH14_RS31190 or ABNIH14_RS21535 or ABNIH14_RS35310 | -
3HAD10M12: 10-methyl-3-hydroxy-dodecanoyl-ACP hydro-lyase | 10-methyl-3-hydroxy-dodecanoyl-ACP → 10-methyl-trans-dodec-2-enoyl-ACP + H2O | cytosol | 4.2.1.59 | - | -
EAR10M12x: 10-methyl-trans-dodec-2-enoyl-ACPNAD+ oxidoreductase (A-specific) | 10-methyl-trans-dodec-2-enoyl-ACP + H+ + NADH → 10-methyl-dodecanoyl-ACP + NAD+ | cytosol | 1.3.1.9 | ABNIH14_RS30340 | -
3OAS4M5: 4-methyl-pentanoyl-ACPmalonyl-[acyl-carrier-protein] C-acyltransferase (decarboxylating) | 4-methyl-pentanoyl-ACP + H+ + Malonyl-[acyl-carrier protein] → 6-methyl-3-oxo-heptanoyl-ACP + acyl carrier protein + CO2 | cytosol | 2.3.1.41 | unknown gene and ABNIH14_RS31085 | -
3OAR6M7: 6-methyl-3-oxo-heptanoyl-ACPNADP+ oxidoreductase | 6-methyl-3-oxo-heptanoyl-ACP + H+ + NADPH ⇌ 6-methyl-3-hydroxy-heptanoyl-ACP + NADP+ | cytosol | 1.1.1.100 | ABNIH14_RS35310 or ABNIH14_RS21535 or ABNIH14_RS31190 or ABNIH14_RS25360 or ABNIH14_RS21470 | -
3OAS60: 3-oxoacyl-[acyl-carrier-protein] synthase (n-C6:0) | Butyryl-ACP (n-C4:0ACP) + H+ + Malonyl-[acyl-carrier protein] → 3-Oxohexanoyl-[acyl-carrier protein] + acyl carrier protein + CO2 | cytosol | 2.3.1.41 | (ABNIH14_RS31085 and unknown gene) or (ABNIH14_RS33180 or ABNIH14_RS32945) | -
3OAR60: 3-oxoacyl-[acyl-carrier-protein] reductase (n-C6:0) | 3-Oxohexanoyl-[acyl-carrier protein] + H+ + NADPH ⇌ (R)-3-Hydroxyhexanoyl-[acyl-carrier protein] + NADP+ | cytosol | 1.1.1.100 | ABNIH14_RS25360 or ABNIH14_RS21470 or ABNIH14_RS35310 or ABNIH14_RS21535 or ABNIH14_RS31190 | -
3HAD60: 3-hydroxyacyl-[acyl-carrier-protein] dehydratase (n-C6:0) | (R)-3-Hydroxyhexanoyl-[acyl-carrier protein] → H2O + trans-Hex-2-enoyl-[acyl-carrier protein] | cytosol | 4.2.1.59 | - | -
EAR60x: enoyl-[acyl-carrier-protein] reductase (NADH) (n-C6:0) | H+ + NADH + trans-Hex-2-enoyl-[acyl-carrier protein] → Hexanoyl-ACP (n-C6:0ACP) + NAD+ | cytosol | 1.3.1.9 | ABNIH14_RS30340 | -
3OAS80: 3-oxoacyl-[acyl-carrier-protein] synthase (n-C8:0) | H+ + Hexanoyl-ACP (n-C6:0ACP) + Malonyl-[acyl-carrier protein] → 3-Oxooctanoyl-[acyl-carrier protein] + acyl carrier protein + CO2 | cytosol | 2.3.1.41 | (unknown gene and ABNIH14_RS31085) or (ABNIH14_RS33180 or ABNIH14_RS32945) | -
3OAR80: 3-oxoacyl-[acyl-carrier-protein] reductase (n-C8:0) | 3-Oxooctanoyl-[acyl-carrier protein] + H+ + NADPH ⇌ (R)-3-Hydroxyoctanoyl-[acyl-carrier protein] + NADP+ | cytosol | 1.1.1.100 | ABNIH14_RS31190 or ABNIH14_RS35310 or ABNIH14_RS21535 or ABNIH14_RS21470 or ABNIH14_RS25360 | -
3HAD80: 3-hydroxyacyl-[acyl-carrier-protein] dehydratase (n-C8:0) | (R)-3-Hydroxyoctanoyl-[acyl-carrier protein] → H2O + trans-Oct-2-enoyl-[acyl-carrier protein] | cytosol | 4.2.1.59 | - | -
EAR80x: enoyl-[acyl-carrier-protein] reductase (NADH) (n-C8:0) | H+ + NADH + trans-Oct-2-enoyl-[acyl-carrier protein] → NAD+ + Octanoyl-ACP (n-C8:0ACP) | cytosol | 1.3.1.9 | ABNIH14_RS30340 | -
3OAS6M7: 6-methyl-heptanoyl-ACPmalonyl-[acyl-carrier-protein] C-acyltransferase (decarboxylating) | 6-methyl-heptanoyl-ACP + H+ + Malonyl-[acyl-carrier protein] → 8-methyl-3-oxo-nonanoyl-ACP + acyl carrier protein + CO2 | cytosol | 2.3.1.41 | unknown gene and ABNIH14_RS31085 | -
3OAR8M9: 8-methyl-3-oxo-nonanoyl-ACPNADP+ oxidoreductase | 8-methyl-3-oxo-nonanoyl-ACP + H+ + NADPH ⇌ 8-methyl-3-hydroxy-nonanoyl-ACP + NADP+ | cytosol | 1.1.1.100 | ABNIH14_RS21535 or ABNIH14_RS35310 or ABNIH14_RS31190 or ABNIH14_RS25360 or ABNIH14_RS21470 | -
3OAS8M9: 8-methyl-nonanoyl-ACPmalonyl-[acyl-carrier-protein] C-acyltransferase (decarboxylating) | 8-methyl-nonanoyl-ACP + H+ + Malonyl-[acyl-carrier protein] → 10-methyl-3-oxo-undecanoyl-ACP + acyl carrier protein + CO2 | cytosol | 2.3.1.41 | unknown gene and ABNIH14_RS31085 | -
3OAR10M11: 10-methyl-3-oxo-undecanoyl-ACPNADP+ oxidoreductase | 10-methyl-3-oxo-undecanoyl-ACP + H+ + NADPH ⇌ 10-methyl-3-hydroxy-undecanoyl-ACP + NADP+ | cytosol | 1.1.1.100 | ABNIH14_RS25360 or ABNIH14_RS21470 or ABNIH14_RS35310 or ABNIH14_RS21535 or ABNIH14_RS31190 | -
KAS14: beta-ketoacyl-ACP synthase | Acetyl-ACP + H+ + Malonyl-[acyl-carrier protein] → acyl carrier protein + Acetoacetyl-ACP + CO2 | cytosol | 2.3.1.41 | (unknown gene and ABNIH14_RS31085) or (ABNIH14_RS32945 or ABNIH14_RS33180) | -
3OAR40: 3-oxoacyl-[acyl-carrier-protein] reductase (n-C4:0) | Acetoacetyl-ACP + H+ + NADPH ⇌ (3R)-3-Hydroxyacyl-[acyl-carrier protein] + NADP+ | cytosol | 1.1.1.100 | ABNIH14_RS31190 or ABNIH14_RS21535 or ABNIH14_RS35310 or ABNIH14_RS21470 or ABNIH14_RS25360 | -
3HAD40: 3-hydroxyacyl-[acyl-carrier-protein] dehydratase (n-C4:0) | (3R)-3-Hydroxyacyl-[acyl-carrier protein] → But-2-enoyl-[acyl-carrier protein] + H2O | cytosol | 4.2.1.59 | - | -
EAR40x: enoyl-[acyl-carrier-protein] reductase (NADH) (n-C4:0) | But-2-enoyl-[acyl-carrier protein] + H+ + NADH → Butyryl-ACP (n-C4:0ACP) + NAD+ | cytosol | 1.3.1.9 | ABNIH14_RS30340 | -
EAR12M13x: 12-methyl-trans-tridec-2-enoyl-ACPNAD+ oxidoreductase (A-specific) | 12-methyl-trans-tridec-2-enoyl-ACP + H+ + NADH → 12-methyl-tridecanoyl-ACP + NAD+ | cytosol | 1.3.1.9 | ABNIH14_RS30340 | -
EAR14M15x: 14-methyl-trans-pentadec-2-enoyl-ACPNAD+ oxidoreductase (A-specific) | 14-methyl-trans-pentadec-2-enoyl-ACP + H+ + NADH → 14-methyl-pentadecanoyl-ACP + NAD+ | cytosol | 1.3.1.9 | ABNIH14_RS30340 | -
EAR160x: enoyl-[acyl-carrier-protein] reductase (NADH) (n-C16:0) | H+ + NADH + trans-Hexadec-2-enoyl-[acyl-carrier protein] → NAD+ + Palmitoyl-ACP (n-C16:0ACP) | cytosol | 1.3.1.9 | ABNIH14_RS30340 | -
EAR4M5x: 4-methyl-trans-pent-2-enoyl-ACPNAD+ oxidoreductase (A-specific) | 4-methyl-trans-pent-2-enoyl-ACP + H+ + NADH → 4-methyl-pentanoyl-ACP + NAD+ | cytosol | 1.3.1.9 | ABNIH14_RS30340 | -
EAR6M7x: 6-methyl-trans-hept-2-enoyl-ACPNAD+ oxidoreductase (A-specific) | 6-methyl-trans-hept-2-enoyl-ACP + H+ + NADH → 6-methyl-heptanoyl-ACP + NAD+ | cytosol | 1.3.1.9 | ABNIH14_RS30340 | -
EAR8M9x: 8-methyl-trans-non-2-enoyl-ACPNAD+ oxidoreductase (A-specific) | 8-methyl-trans-non-2-enoyl-ACP + H+ + NADH → 8-methyl-nonanoyl-ACP + NAD+ | cytosol | 1.3.1.9 | ABNIH14_RS30340 | -
ECOAH12: 3-hydroxyacyl-CoA dehydratase (3-hydroxyisobutyryl-CoA) | 2-Methylprop-2-enoyl-CoA + H2O → (S)-3-Hydroxyisobutyryl-CoA | cytosol | 4.2.1.17 | ABNIH14_RS21405 or ABNIH14_RS24630 or ABNIH14_RS38835 or ABNIH14_RS21155 or ABNIH14_RS27420 or ABNIH14_RS33085 | -
ECOAH9: 2-Methylprop-2-enoyl-CoA (2-Methylbut-2-enoyl-CoA) | 2-methylcrotonoyl-CoA(4-) + H2O ⇌ (2S,3S)-3-hydroxy-2-methylbutanoyl-CoA(4-) | cytosol | 4.2.1.17 | (ABNIH14_RS24630 or ABNIH14_RS21405 or ABNIH14_RS38835 or ABNIH14_RS21155 or ABNIH14_RS27420 or ABNIH14_RS33085) or ABNIH14_RS23110 | -
HACD9: 3-hydroxyacyl-CoA dehydrogenase (2-Methylacetoacetyl-CoA) | (2S,3S)-3-hydroxy-2-methylbutanoyl-CoA(4-) + NAD+ ⇌ 2-methylacetoacetyl-CoA(4-) + H+ + NADH | cytosol | 1.1.1.35 | ABNIH14_RS23110 and (ABNIH14_RS31575 or ABNIH14_RS23110 or ABNIH14_RS38835 or ABNIH14_RS26075 or ABNIH14_RS24655) | -
FACOAL140i: Fatty-Acid- Coenzyme A Ligase (Tetradecanoate) | ATP + CoA + tetradecanoate (n-C14:0) → AMP + Diphosphate + Tetradecanoyl-CoA (n-C14:0CoA) | cytosol | 6.2.1.3 | ABNIH14_RS33340 or ABNIH14_RS22470 or ABNIH14_RS24755 | -
FACOAL160i: C160 Fatty Acid Activation | ATP + CoA + Hexadecanoate (n-C16:0) → AMP + Palmitoyl-CoA (n-C16:0CoA) + Diphosphate | cytosol | 6.2.1.3 | ABNIH14_RS22470 or ABNIH14_RS33340 or ABNIH14_RS24755 | -
FACOAL161: Fatty-Acid- Coenzyme A Ligase (Hexadecenoate) | ATP + CoA + Hexadecenoate (n-C16:1) ⇌ AMP + Hexadecenoyl-CoA (n-C16:1CoA) + Diphosphate | cytosol | - | ABNIH14_RS33340 or ABNIH14_RS22470 or ABNIH14_RS24755 | -
FACOAL180i: C180 Fatty Acid Activation | ATP + CoA + octadecanoate (n-C18:0) → AMP + Diphosphate + Stearoyl-CoA (n-C18:0CoA) | cytosol | 6.2.1.3 | ABNIH14_RS24755 or ABNIH14_RS22470 or ABNIH14_RS33340 | -
FACOAL181i: C181 Fatty Acid Activation | ATP + CoA + octadecenoate (n-C18:1) → AMP + Octadecenoyl-CoA (n-C18:1CoA) + Diphosphate | cytosol | 6.2.1.3 | ABNIH14_RS24755 or ABNIH14_RS33340 or ABNIH14_RS22470 | -
FACOALAI15: fatty-acid--CoA ligase (ANTEISO15) | ATP + CoA + Fatty acid (Anteiso-C15:0) ⇌ fa4coa,Anteiso-C15:0 CoA Anteisopentadecanoyl-CoA + AMP + Diphosphate | cytosol | 6.2.1.3 | ABNIH14_RS24755 or ABNIH14_RS33340 or ABNIH14_RS22470 | -
FACOALAI17: fatty-acid--CoA ligase (ANTEISO17) | ATP + CoA + Fatty acid (Anteiso-C17:0) ⇌ fa12coa,Anteiso-C17:0 CoA Anteisoheptadecanoyl-CoA + AMP + Diphosphate | cytosol | 6.2.1.3 | ABNIH14_RS33340 or ABNIH14_RS22470 or ABNIH14_RS24755 | -
FACOALI14: fatty-acid--CoA ligase (ISO14) | ATP + CoA + Fatty acid (Iso-C14:0) ⇌ AMP + fa1coa,Iso-C14:0 CoA Isotetradecanoyl-CoA + Diphosphate | cytosol | 6.2.1.3 | ABNIH14_RS24755 or ABNIH14_RS33340 or ABNIH14_RS22470 | -
FACOALI15: fatty-acid--CoA ligase (ISO15) | ATP + CoA + Fatty acid (Iso-C15:0) ⇌ AMP + fa3coa,Iso-C15:0 CoA Isopentadecanoyl-CoA + Diphosphate | cytosol | 6.2.1.3 | ABNIH14_RS22470 or ABNIH14_RS33340 or ABNIH14_RS24755 | -
FACOALI16: fatty-acid--CoA ligase (ISO16) | ATP + CoA + Fatty acid (iso-C16:0) ⇌ AMP + fa6coa,Iso-C16:0 CoA Isohexadecanoyl-CoA + Diphosphate | cytosol | 6.2.1.3 | ABNIH14_RS22470 or ABNIH14_RS33340 or ABNIH14_RS24755 | -
FACOALI17: fatty-acid--CoA ligase (ISO17) | ATP + CoA + Fatty acid (Iso-C17:0) ⇌ AMP + fa11coa, Iso-C17:0 CoA Isoheptadecanoyl-CoA + Diphosphate | cytosol | 6.2.1.3 | ABNIH14_RS24755 or ABNIH14_RS33340 or ABNIH14_RS22470 | -
HACD1: 3-hydroxyacyl-CoA dehydrogenase (acetoacetyl-CoA) | Acetoacetyl-CoA + H+ + NADH ⇌ (S)-3-hydroxybutanoyl-CoA(4-) + NAD+ | cytosol | 1.1.1.35 | ABNIH14_RS23110 and (ABNIH14_RS23110 or ABNIH14_RS31575 or ABNIH14_RS26075 or ABNIH14_RS38835 or ABNIH14_RS24655) | -
ECOAH1: 3-hydroxyacyl-CoA dehydratase (3-hydroxybutanoyl-CoA) | (S)-3-hydroxybutanoyl-CoA(4-) ⇌ crotonoyl-CoA(4-) + H2O | cytosol | 4.2.1.17 | ABNIH14_RS24630 or ABNIH14_RS21405 or ABNIH14_RS38835 or ABNIH14_RS21155 or ABNIH14_RS27420 or ABNIH14_RS33085 | -
HACD2: 3-hydroxyacyl-CoA dehydrogenase (3-oxohexanoyl-CoA) | 3-Oxohexanoyl-CoA + H+ + NADH ⇌ (S)-3-Hydroxyhexanoyl-CoA + NAD+ | cytosol | 1.1.1.35 | (ABNIH14_RS24655 or ABNIH14_RS38835 or ABNIH14_RS26075 or ABNIH14_RS31575 or ABNIH14_RS23110) and ABNIH14_RS23110 | -
HACD3: 3-hydroxyacyl-CoA dehydrogenase (3-oxooctanoyl-CoA) | 3-Oxooctanoyl-CoA + H+ + NADH ⇌ (S)-3-Hydroxyoctanoyl-CoA + NAD+ | cytosol | 1.1.1.35 | (ABNIH14_RS24655 or ABNIH14_RS26075 or ABNIH14_RS38835 or ABNIH14_RS31575 or ABNIH14_RS23110) and ABNIH14_RS23110 | -
ECOAH3: 3-hydroxyacyl-CoA dehydratase (3-hydroxyoctanoyl-CoA) | (S)-3-Hydroxyoctanoyl-CoA ⇌ H2O + trans-Oct-2-enoyl-CoA | cytosol | 4.2.1.17 | ABNIH14_RS33085 or ABNIH14_RS21155 or ABNIH14_RS27420 or ABNIH14_RS38835 or ABNIH14_RS21405 or ABNIH14_RS24630 | -
ACOAD3rev: acyl-CoA dehydrogenase (octanoyl-CoA), reversed | H+ + NADH + trans-Oct-2-enoyl-CoA → NAD+ + Octanoyl-CoA (n-C8:0CoA) | cytosol | 1.3.8.7, 1.3.8.8 | ABNIH14_RS38000 or ABNIH14_RS24395 or ABNIH14_RS26710 or ABNIH14_RS22110 or ABNIH14_RS25425 or ABNIH14_RS22390 | -
HACD4: 3-hydroxyacyl-CoA dehydrogenase (3-oxodecanoyl-CoA) | 3-Oxodecanoyl-CoA + H+ + NADH ⇌ (S)-3-Hydroxydecanoyl-CoA + NAD+ | cytosol | 1.1.1.35 | ABNIH14_RS23110 and (ABNIH14_RS24655 or ABNIH14_RS23110 or ABNIH14_RS31575 or ABNIH14_RS26075 or ABNIH14_RS38835) | -
ECOAH4: 3-hydroxyacyl-CoA dehydratase (3-hydroxydecanoyl-CoA) | (S)-3-Hydroxydecanoyl-CoA ⇌ trans-Dec-2-enoyl-CoA + H2O | cytosol | 4.2.1.17 | ABNIH14_RS38835 or ABNIH14_RS21405 or ABNIH14_RS24630 or ABNIH14_RS33085 or ABNIH14_RS27420 or ABNIH14_RS21155 | -
ACOAD4rev: acyl-CoA dehydrogenase (decanoyl-CoA), reversed | trans-Dec-2-enoyl-CoA + H+ + NADH → Decanoyl-CoA (n-C10:0CoA) + NAD+ | cytosol | 1.3.8.7, 1.3.8.8 | ABNIH14_RS22390 or ABNIH14_RS22110 or ABNIH14_RS25425 or ABNIH14_RS38000 or ABNIH14_RS26710 or ABNIH14_RS24395 | -
HACD5: 3-hydroxyacyl-CoA dehydrogenase (3-oxododecanoyl-CoA) | 3-Oxododecanoyl-CoA + H+ + NADH ⇌ (S)-3-Hydroxydodecanoyl-CoA + NAD+ | cytosol | 1.1.1.35 | ABNIH14_RS23110 and (ABNIH14_RS24655 or ABNIH14_RS23110 or ABNIH14_RS31575 or ABNIH14_RS38835 or ABNIH14_RS26075) | -
ECOAH5: 3-hydroxyacyl-CoA dehydratase (3-hydroxydodecanoyl-CoA) | (S)-3-Hydroxydodecanoyl-CoA ⇌ trans-Dodec-2-enoyl-CoA + H2O | cytosol | 4.2.1.17 | ABNIH14_RS24630 or ABNIH14_RS21405 or ABNIH14_RS38835 or ABNIH14_RS21155 or ABNIH14_RS27420 or ABNIH14_RS33085 | -
ACOAD5rev: acyl-CoA dehydrogenase (dodecanoyl-CoA), reversed | trans-Dodec-2-enoyl-CoA + H+ + NADH → Dodecanoyl-CoA (n-C12:0CoA) + NAD+ | cytosol | 1.3.8.7, 1.3.8.8 | ABNIH14_RS22390 or ABNIH14_RS22110 or ABNIH14_RS25425 or ABNIH14_RS38000 or ABNIH14_RS26710 or ABNIH14_RS24395 | -
HACD6: 3-hydroxyacyl-CoA dehydrogenase (3-oxotetradecanoyl-CoA) | 3-Oxotetradecanoyl-CoA + H+ + NADH ⇌ (S)-3-Hydroxytetradecanoyl-CoA + NAD+ | cytosol | 1.1.1.35 | ABNIH14_RS23110 and (ABNIH14_RS24655 or ABNIH14_RS31575 or ABNIH14_RS23110 or ABNIH14_RS26075 or ABNIH14_RS38835) | -
ECOAH6: 3-hydroxyacyl-CoA dehydratase (3-hydroxytetradecanoyl-CoA) | (S)-3-Hydroxytetradecanoyl-CoA ⇌ H2O + trans-Tetradec-2-enoyl-CoA | cytosol | 4.2.1.17 | ABNIH14_RS24630 or ABNIH14_RS21405 or ABNIH14_RS38835 or ABNIH14_RS27420 or ABNIH14_RS21155 or ABNIH14_RS33085 | -
ACOAD6rev: acyl-CoA dehydrogenase (tetradecanoyl-CoA), reversed | H+ + NADH + trans-Tetradec-2-enoyl-CoA → NAD+ + Tetradecanoyl-CoA (n-C14:0CoA) | cytosol | 1.3.8.7, 1.3.8.8 | ABNIH14_RS22390 or ABNIH14_RS25425 or ABNIH14_RS22110 or ABNIH14_RS24395 or ABNIH14_RS38000 or ABNIH14_RS26710 | -
HACD7: 3-hydroxyacyl-CoA dehydrogenase (3-oxohexadecanoyl-CoA) | 3-oxopalmitoyl-CoA(4-) + H+ + NADH ⇌ (S)-3-Hydroxyhexadecanoyl-CoA + NAD+ | cytosol | 1.1.1.35 | ABNIH14_RS23110 and (ABNIH14_RS31575 or ABNIH14_RS23110 or ABNIH14_RS38835 or ABNIH14_RS26075 or ABNIH14_RS24655) | -
ECOAH7: 3-hydroxyacyl-CoA dehydratase (3-hydroxyhexadecanoyl-CoA) | (S)-3-Hydroxyhexadecanoyl-CoA ⇌ H2O + trans-Hexadec-2-enoyl-CoA | cytosol | 4.2.1.17 | ABNIH14_RS33085 or ABNIH14_RS21155 or ABNIH14_RS27420 or ABNIH14_RS38835 or ABNIH14_RS21405 or ABNIH14_RS24630 | -
ACOAD7i: acyl-CoA dehydrogenase (hexadecanoyl-CoA), irreversible | H+ + trans-Hexadec-2-enoyl-CoA + NADH → NAD+ + Palmitoyl-CoA (n-C16:0CoA) | cytosol | 1.3.8.7, 1.3.8.8 | ABNIH14_RS22390 or ABNIH14_RS25425 or ABNIH14_RS22110 or ABNIH14_RS24395 or ABNIH14_RS38000 or ABNIH14_RS26710 | -
HADPCOADH3: 3-hydroxyadipyl-CoA dehydrogenase (NADH) | (3S)-3-Hydroxyadipyl-CoA + NAD+ → H+ + NADH + 3-Oxoadipyl-CoA | cytosol | 1.1.1.35 | (ABNIH14_RS24655 or ABNIH14_RS31575 or ABNIH14_RS23110 or ABNIH14_RS26075 or ABNIH14_RS38835) and ABNIH14_RS23110 | -

Genes: ABNIH14_RS31190, ABNIH14_RS35310, ABNIH14_RS21535, ABNIH14_RS21470, ABNIH14_RS25360, ABNIH14_RS31085, ABNIH14_RS33180, ABNIH14_RS32945, ABNIH14_RS38000, ABNIH14_RS24395, ABNIH14_RS26710, ABNIH14_RS22110, ABNIH14_RS25425, ABNIH14_RS22390, ABNIH14_RS30340, ABNIH14_RS24630, ABNIH14_RS21405, ABNIH14_RS38835, ABNIH14_RS21155, ABNIH14_RS27420, ABNIH14_RS33085, ABNIH14_RS23110, ABNIH14_RS33340, ABNIH14_RS22470, ABNIH14_RS24755, ABNIH14_RS31575, ABNIH14_RS26075, ABNIH14_RS24655